Fatty acid activation in Cellulosilyticum lentocellum DSM 5427
Subsystem of Cellulosilyticum lentocellum DSM 5427 (cgj-tang/MAMBO_MCMC_run), a genome-scale metabolic model of Cellulosilyticum lentocellum DSM 5427. It holds 4 reactions and 3 genes.
The model file names no subsystems; reactions are grouped by the subsystem or pathway that their identifiers have in BiGG, VMH, KEGG or MetaCyc, so a group may be only a fragment of its pathway.

reaction | equation | compartment | EC | gene rule | PMID
fatty-acid--CoA ligase (hexadecanoate) | ATP + CoA + Hexadecanoate (n-C16:0) <=> AMP + Palmitoyl-CoA (n-C16:0CoA) + Diphosphate | cytosol | 6.2.1.3 | g.2732.peg.3903 or g.2732.peg.3493 or g.2732.peg.1272 | -
fatty-acid--CoA ligase (hexadecenoate) | ATP + CoA + Hexadecenoate (n-C16:1) <=> AMP + Hexadecenoyl-CoA (n-C16:1CoA) + Diphosphate | cytosol | 3.1.2.14 | g.2732.peg.1272 or g.2732.peg.3493 or g.2732.peg.3903 | -
fatty-acid--CoA ligase (octadecanoate) | ATP + CoA + octadecanoate (n-C18:0) <=> AMP + Diphosphate + Stearoyl-CoA (n-C18:0CoA) | cytosol | 6.2.1.3 | g.2732.peg.3493 or g.2732.peg.3903 or g.2732.peg.1272 | -
fatty-acid--CoA ligase (octadecenoate) | ATP + CoA + octadecenoate (n-C18:1) <=> AMP + Octadecenoyl-CoA (n-C18:1CoA) + Diphosphate | cytosol | 6.2.1.3 | g.2732.peg.3903 or g.2732.peg.3493 or g.2732.peg.1272 | -

Genes: g.2732.peg.3903, g.2732.peg.3493, g.2732.peg.1272